MEint4252_SEED_model (celawson87/reverseEcology), a genome-scale metabolic model of an organism or community that the file does not name: subsystems with one or two reactions
The model file names no subsystems; reactions are grouped by the subsystem or pathway that their identifiers have in BiGG, VMH, KEGG or MetaCyc, so a group may be only a fragment of its pathway.

Lysine degradation
1. Butanoyl-CoA:(acceptor) 2,3-oxidoreductase (rxn00868_c0), EC 1.3.99.2
   H+ + Crotonyl-CoA + NADH → NAD + Butyryl-CoA  (cytosol_0)
   Genes: kb|g.261699.CDS.638
2. 6-Amino-2-oxohexanoate cyclation (rxn02916_c0)
   2-Oxo-6-aminocaproate → delta1-Piperideine-2-carboxylate + H+ + H2O  (cytosol_0)
   Genes: unknown gene

Streptomycin biosynthesis
1. myo-Inositol:NAD+ 2-oxidoreductase (rxn00879_c0), EC 1.1.1.18
   L-Inositol + NAD ⇌ H+ + 2-Inosose + NADH  (cytosol_0)
   Genes: kb|g.261699.CDS.141 or kb|g.261699.CDS.144
2. dTDP-6-deoxy-L-mannose:NADP+ 4-oxidoreductase (rxn02003_c0), EC 1.1.1.133
   NADP + dTDP-rhamnose ⇌ dTDP-4-oxo-L-rhamnose + H+ + NADPH  (cytosol_0)
   Genes: kb|g.261699.CDS.136

Thiamine metabolism
1. 1-Deoxy-D-xylulose-5-phosphate pyruvate-lyase (carboxylating) (rxn03909_c0), EC 2.2.1.7
   Glyceraldehyde3-phosphate + H+ + Pyruvate → 1-deoxy-D-xylulose5-phosphate + CO2  (cytosol_0)
   Genes: kb|g.261699.CDS.424
2. ATP:thiamin-phosphate phosphotransferase (rxn00438_c0), EC 2.7.4.16
   Thiamine phosphate + ATP ⇌ ADP + TPP  (cytosol_0)
   Genes: kb|g.261699.CDS.371

Phenylalanine metabolism
1. (S)-3-hydroxyacyl-CoA:NAD+ oxidoreductase (rxn04750_c0), EC 1.1.1.35
   NAD + (3S)-3-Hydroxyadipyl-CoA ⇌ H+ + NADH + 3-Oxoadipyl-CoA  (cytosol_0)
   Genes: unknown gene and (kb|g.261699.CDS.382 or kb|g.261699.CDS.423)
2. L-Phenylalanine:2-oxoglutarate aminotransferase (rxn00493_c0), EC 2.6.1.58
   L-Phenylalanine + 2-Oxoglutarate ⇌ Phenylpyruvate + L-Glutamate  (cytosol_0)
   Genes: kb|g.261699.CDS.897 and unknown gene

Methane metabolism
1. ATP:D-fructose-6-phosphate 1-phosphotransferase (rxn00545_c0), EC 2.7.1.11
   ATP + D-fructose-6-phosphate ⇌ ADP + D-fructose-1,6-bisphosphate  (cytosol_0)
   Genes: kb|g.261699.CDS.124

superpathway of chorismate metabolism
1. GTP 7,8-8,9-dihydrolase (rxn00299_c0), EC 3.5.4.16
   H2O + GTP → H+ + 7,8-Dihydroneopterin 3'-triphosphate + Formate  (cytosol_0)
   Genes: kb|g.261699.CDS.325

D-Alanine metabolism
1. L-Alanine racemase (rxn00283_c0), EC 5.1.1.1
   L-Alanine ⇌ D-Alanine  (cytosol_0)
   Genes: kb|g.261699.CDS.114 or kb|g.261699.CDS.497
2. D-AlanineD-Alanine ligase (ADP-forming) (rxn00851_c0), EC 6.3.2.4
   ATP + 2 D-Alanine → H+ + Phosphate + Ala-Ala + ADP  (cytosol_0)
   Genes: kb|g.261699.CDS.369

beta-Alanine metabolism
1. Pantoate beta alanine ligase AMP forming (rxn01791_c0), EC 6.3.2.1
   beta-Alanine + ATP + Pantoate → AMP + PAN + PPi  (cytosol_0)
   Genes: kb|g.261699.CDS.321
2. 3-Oxopropanoate:NAD+ oxidoreductase (decarboxylating, (rxn00501_c0), EC 1.2.1.18
   NAD + CoA + 3-Oxopropanoate ⇌ CO2 + NADH + Acetyl-CoA  (cytosol_0)
   Genes: kb|g.261699.CDS.39

Glycerolipid metabolism
1. Glycerol:NAD+ oxidoreductase (rxn00763_c0), EC 1.1.1.1
   NAD + Glycerol ⇌ H+ + NADH + D-Glyceraldehyde  (cytosol_0)
   Genes: kb|g.261699.CDS.526
2. D-Glyceraldehyde:NAD+ oxidoreductase (rxn01286_c0), EC 1.2.1.3
   H2O + NAD + D-Glyceraldehyde → 2 H+ + NADH + Glycerate  (cytosol_0)
   Genes: kb|g.261699.CDS.138 or kb|g.261699.CDS.800 or kb|g.261699.CDS.166

Glutathione metabolism
1. membrane alanyl aminopeptidase (rxn00650_c0), EC 3.4.13.3
   H2O + Cys-Gly ⇌ L-Cysteine + Glycine  (cytosol_0)
   Genes: kb|g.261699.CDS.254 or kb|g.261699.CDS.760

superpathway of (Kdo)2-lipid A biosynthesis
1. D-Arabinose-5-phosphate ketol-isomerase (rxn01117_c0), EC 5.3.1.13
   D-Arabinose5-phosphate ⇌ D-Ribulose5-phosphate  (cytosol_0)
   Genes: kb|g.261699.CDS.813

Porphyrin and chlorophyll metabolism
1. (S)-4-Amino-5-oxopentanoate 4,5-aminomutase (rxn01629_c0), EC 5.4.3.8
   5-Aminolevulinate ⇌ L-Glutamate1-semialdehyde  (cytosol_0)
   Genes: kb|g.261699.CDS.523
2. L-Glutamate:tRNA(Glu) ligase (AMP-forming) (rxn06937_c0), EC 6.1.1.24
   H+ + ATP + tRNA-Glu + L-Glutamate → AMP + L-Glutamyl-tRNA-Glu + PPi  (cytosol_0)
   Genes: kb|g.261699.CDS.604

Carbon fixation in photosynthetic organisms
1. D-Fructose 6-phosphate:D-glyceraldehyde-3-phosphate glycolaldehyde (rxn00785_c0), EC 2.2.1.1
   Glyceraldehyde3-phosphate + D-fructose-6-phosphate ⇌ D-Erythrose4-phosphate + D-Xylulose5-phosphate  (cytosol_0)
   Genes: kb|g.261699.CDS.76

ATP biosynthesis
1. ATP synthase (four protons for one ATP) (rxn10042_c0), EC 3.6.3.14
   4 H+ [extracellular_0] + Phosphate [cytosol_0] + ADP [cytosol_0] ⇌ ATP [cytosol_0] + 3 H+ [cytosol_0] + H2O [cytosol_0]
   Genes: unknown genes and kb|g.261699.CDS.860 and unknown gene and kb|g.261699.CDS.791 and unknown genes and kb|g.261699.CDS.792

sedoheptulose bisphosphate bypass
1. ATP:Sedoheptulose 7-phosphate 1-phosphotransferase (rxn01343_c0), EC 2.7.1.11
   Sedoheptulose7-phosphate + ATP ⇌ ADP + Sedoheptulose 1,7-bisphosphate  (cytosol_0)
   Genes: kb|g.261699.CDS.124

Tyrosine metabolism
1. 5-Oxopent-3-ene-1,2,5-tricarboxylate carboxy-lyase (rxn03041_c0), EC 4.1.1.68
   H+ + 5-Carboxy-2-oxohept-3-enedioate → 2-Hydroxyhepta-2,4-dienedioate + CO2  (cytosol_0)
   Genes: kb|g.261699.CDS.816
2. rxn02885 (rxn02885_c0), EC 5.3.3.-
   2-Hydroxyhepta-2,4-dienedioate → 2-Oxohept-3-enedioate  (cytosol_0)
   Genes: kb|g.261699.CDS.816

Nitrogen metabolism
1. Carbonic acid hydro-lyase (rxn00102_c0), EC 4.2.1.1
   H+ + H2CO3 ⇌ H2O + CO2  (cytosol_0)
   Genes: kb|g.261699.CDS.831
2. carbamate hydro-lyase (rxn05064_c0), EC 4.2.1.104
   2 H+ + Carbamate ⇌ NH3 + CO2  (cytosol_0)
   Genes: unknown gene

superpathway of histidine, purine, and pyrimidine biosynthesis
1. dihydoorotic acid dehydrogenase (quinone8) (rxn08335_c0), EC 1.3.3.1
   Ubiquinone-8 + S-Dihydroorotate → Ubiquinol-8 + Orotate  (cytosol_0)
   Genes: kb|g.261699.CDS.625 and kb|g.261699.CDS.624

Biotin metabolism
1. S-Adenosyl-L-methionine:8-amino-7-oxononanoate aminotransferase (rxn02312_c0), EC 2.6.1.62
   S-Adenosyl-L-methionine + 8-Amino-7-oxononanoate ⇌ S-Adenosyl-4-methylthio-2-oxobutanoate + 7-8-Diaminononanoate  (cytosol_0)
   Genes: kb|g.261699.CDS.40

Tryptophan metabolism
1. 3-Hydroxy-L-kynurenine hydrolase (rxn01930_c0), EC 3.7.1.3
   H2O + 3-Hydroxy-L-kynurenine → H+ + 3-Hydroxyanthranilate + L-Alanine  (cytosol_0)
   Genes: kb|g.261699.CDS.1076

enterobacterial common antigen biosynthesis
1. UDP-N-acetylglucosamine:undecaprenylphosphate N-acetylglucosamine -1-phosphate transferase (rxn08040_c0), EC 2.7.8.33
   UDP-N-acetylglucosamine + Undecaprenylphosphate ⇌ UMP + Undecaprenyl diphospho N-acetyl-glucosamine  (cytosol_0)
   Genes: kb|g.261699.CDS.866

rubber biosynthesis
1. Farnesyl diphosphate:Isopentenyl diphosphate farnesyl transferase (rxn03843_c0), EC 2.5.1.-
   Isopentenyldiphosphate + Farnesyldiphosphate → PPi + trans,trans,cis-Geranylgeranyl diphosphate  (cytosol_0)
   Genes: kb|g.261699.CDS.663 or kb|g.261699.CDS.434

aminopropanol phosphate biosynthesis II
1. L-2-amino-3-oxobutanoate decarboxylation (spontaneous) (rxn02666_c0)
   L-2-Amino-acetoacetate + H+ → Aminoacetone + CO2  (cytosol_0)
   Genes: unknown gene

Tropane, piperidine and pyridine alkaloid biosynthesis
1. 2-Aminoadipate 6-semialdehyde (rxn01664_c0), EC 1.4.1.18
   2-Aminoadipate 6-semialdehyde → delta1-Piperideine-6-L-carboxylate + H+ + H2O  (cytosol_0)
   Genes: unknown gene